745368.0 (lanl/friendlyNets): genome-scale metabolic model of Gemmiger formicilis
File 745368.0.xml in the GitHub repository lanl/friendlyNets.

The model has 1005 reactions, 973 metabolites and 636 genes. Metabolites by compartment: cytosol 892, extracellular space 81.
The model file names no subsystems; reactions are grouped by the subsystem or pathway that their identifiers have in BiGG, VMH, KEGG or MetaCyc, so a group may be only a fragment of its pathway.

Subsystems (reactions, genes):
- Reactions with no subsystem: 267, 180
- Transport: 90, 91
- Exchange and demand reactions: 84, 0
- Purine metabolism: 52, 35
- Pyrimidine metabolism: 51, 31
- Porphyrin and chlorophyll metabolism: 31, 18
- Fatty acid biosynthesis: 24, 14
- Cysteine and methionine metabolism: 16, 17
- Arginine and proline metabolism: 16, 16
- Pentose and glucuronate interconversions: 15, 18
- Glycine, serine and threonine metabolism: 15, 12
- Alanine, aspartate and glutamate metabolism: 14, 26
- Nicotinate and nicotinamide metabolism: 14, 10
- Glycolysis / Gluconeogenesis: 13, 13
- Amino sugar and nucleotide sugar metabolism: 13, 13
- Lysine biosynthesis: 13, 9
- Terpenoid backbone biosynthesis: 13, 6
- Pentose phosphate pathway: 13, 14
- Galactose metabolism: 13, 15
- Pantothenate and CoA biosynthesis: 12, 10
- Phenylalanine, tyrosine and tryptophan biosynthesis: 11, 8
- Ubiquinone and other terpenoid-quinone biosynthesis: 11, 5
- Starch and sucrose metabolism: 10, 28
- Histidine metabolism: 10, 10
- Valine, leucine and isoleucine biosynthesis: 10, 8
- One carbon pool by folate: 9, 6
- Fructose and mannose metabolism: 8, 11
- Peptidoglycan biosynthesis: 7, 5
- Thiamine metabolism: 7, 5
- Pyruvate metabolism: 7, 10
- Fatty acid elongation: 6, 1
- Vitamin B6 metabolism: 6, 4
- Valine, leucine and isoleucine degradation: 5, 3
- Glycerophospholipid metabolism: 5, 2
- Propanoate metabolism: 5, 7
- biotin biosynthesis I: 5, 4
- Streptomycin biosynthesis: 4, 6
- Glyoxylate and dicarboxylate metabolism: 4, 6
- Citrate cycle (TCA cycle): 4, 5
- Methane metabolism: 3, 4
- Folate biosynthesis: 3, 2
- Lipopolysaccharide biosynthesis: 3, 5
- D-Alanine metabolism: 3, 4
- Biotin metabolism: 3, 2
- D-Glutamine and D-glutamate metabolism: 3, 3
- Butanoate metabolism: 3, 3
- Sulfur metabolism: 3, 3
- Synthesis and degradation of ketone bodies: 3, 0
- ubiquinol-8 biosynthesis (eukaryotic): 3, 0
- glycine biosynthesis II: 3, 0
- mevalonate pathway III (archaea): 3, 0
- Taurine and hypotaurine metabolism: 2, 2
- Riboflavin metabolism: 2, 1
- Carbon fixation in photosynthetic organisms: 2, 3
- Nitrogen metabolism: 2, 1
- aerobic respiration I (cytochrome c): 2, 2
- Phenylalanine metabolism: 2, 6
- long-chain fatty acid activation: 2, 1
- enterobacterial common antigen biosynthesis: 2, 1
- superpathway of chorismate metabolism: 2, 0
- L-methionine biosynthesis I: 2, 0
- sulfide oxidation III (persulfide dioxygenase): 2, 0
- Benzoate degradation: 1, 1
- S-adenosyl-L-methionine cycle I: 1, 1
- (aminomethyl)phosphonate degradation: 1, 1
- D-arabinose degradation II: 1, 1
- 2-deoxy-D-glucose 6-phosphate degradation: 1, 2
- Fatty Acid Degradation: 1, 1
- poly(ribitol phosphate) wall teichoic acid biosynthesis I (B. subtilis): 1, 1
- Steroid hormone biosynthesis: 1, 1
- L-lysine biosynthesis I: 1, 1
- superpathway of phospholipid biosynthesis I (bacteria): 1, 1
- rubber biosynthesis: 1, 1
- glycerol degradation V: 1, 1
- Glutathione metabolism: 1, 2
- ATP biosynthesis: 1, 8
- superpathway of methylglyoxal degradation: 1, 2
- ophiobolin F biosynthesis: 1, 1
- Glycerolipid metabolism: 1, 1
- Carbon fixation pathways in prokaryotes: 1, 1
- 9-decynoate biosynthesis: 1, 3
- muropeptide degradation: 1, 1
- sedoheptulose bisphosphate bypass: 1, 2
- thiamine diphosphate biosynthesis I (E. coli): 1, 1
- methylerythritol phosphate pathway I: 1, 1
- UDP-N-acetyl-beta-L-fucosamine biosynthesis: 1, 1
- superpathway of fucose and rhamnose degradation: 1, 1
- glycogen degradation I: 1, 2
- Lysine degradation: 1, 0
- Tryptophan metabolism: 1, 0
- L-lysine degradation VII: 1, 0
- trehalose biosynthesis I: 1, 0
- pyridoxal 5'-phosphate biosynthesis II: 1, 0
- Tyrosine metabolism: 1, 0
- L-cysteine degradation II: 1, 0
- sulfur oxidation II (Fe+3-dependent): 1, 0

Biomass reaction biomass: 0.00719528 Siroheme + 0.00719528 Mn2+ + 0.0544956 L-Tryptophan + 0.00309563 Stearoyllipoteichoic acid (n=24), linked, unsubstituted + 0.00309563 Stearoyllipoteichoic acid (n=24), linked, glucose substituted + 0.0251172 phosphatidylethanolamine dioctadecanoyl + 0.00719528 Heme + 0.0251172 Stearoylcardiolipin (B. subtilis) + 0.00309563 Stearoyllipoteichoic acid (n=24), linked, N-acetyl-D-glucosamine + 0.00309563 tcam + 0.00719528 Ca2+ + 0.00719528 GSH + 0.00719528 Zn2+ + 0.00309563 Stearoyllipoteichoic acid (n=24), linked, D-alanine substituted + 0.00719528 Cl- + 0.0116907 dGTP + 0.00719528 S-Adenosyl-L-methionine + 0.409331 Glycine + 0.176189 L-Phenylalanine + RNA transcription + Protein biosynthesis + 0.161028 L-Proline + 0.00719528 Calomide + 0.00719528 Tetrahydrofolate + 0.00719528 FAD + 0.0151845 TTP + 0.0424026 GTP + 0.00309563 glycerol teichoic acid (n=45), linked, unsubstituted + 0.11104 L-Tyrosine + 0.0251172 Phosphatidylglycerol dioctadecanoyl + 0.186842 L-Threonine + 0.267561 L-Alanine + 0.00719528 Sulfate + 0.0261242 CTP + 0.261005 L-Glutamine + 41.2914 ATP + 0.00719528 NADP + 0.056954 L-Cysteine + 0.00719528 Fe2+ + 0.00719528 BIOT + 0.193398 L-Arginine + 0.00719528 Putrescine + 0.34746 L-Leucine + 0.00719528 UDP-N-acetylglucosamine + 0.00719528 CoA + 0.00719528 ACP + 0.00719528 Spermidine + 0.148326 L-Aspartate + 0.00719528 TPP + 0.00309563 glycerol teichoic acid (n=45), linked, D-ala substituted + 0.00719528 Mg + 0.00309563 Bactoprenyl diphosphate + 0.00719528 NAD + DNA replication + 0.261005 L-Glutamate + 0.00309563 Peptidoglycan polymer (n subunits) + 0.0151845 dATP + 0.00719528 FMN + 0.00719528 K+ + 0.216753 L-Serine + 0.00719528 Menaquinone 8 + 0.307716 L-Valine + 0.148326 L-Asparagine + 41.257 H+ + 0.0819482 L-Histidine + 0.113498 L-Methionine + 0.0116907 dCTP + 0.00719528 Riboflavin + 0.270429 L-Isoleucine + 0.0282247 UTP + 0.00719528 5-Methyltetrahydrofolate + 0.00719528 fe3 + 0.323695 L-Lysine + 0.00719528 10-Formyltetrahydrofolate + 0.00309563 glycerol teichoic acid (n=45), linked, glucose substituted + 0.00719528 Ubiquinone-8 + 0.00719528 Co2+ + 0.00719528 Cu2+ + 0.00719528 Pyridoxal phosphate + 0.00719528 2-Demethylmenaquinone 8 => Biomass + 0.00719528 Cobinamide + 41.2498 Phosphate + 0.00719528 apo-ACP + 0.00719528 Dimethylbenzimidazole + 41.257 ADP + 0.0123825 Peptidoglycan polymer (n-1 subunits) + 45.354 H2O + 0.184897 PPi